P1_B8 (Mvgnu/glyclact): Starch and sucrose metabolism
Organism: an organism or community that the file does not name
6 reactions and 6 genes.
The model file names no subsystems; reactions are grouped by the subsystem or pathway that their identifiers have in BiGG, VMH, KEGG or MetaCyc, so a group may be only a fragment of its pathway.

1. 6PHBG_2
   Cellobiose 6 phosphate C12H21O14P + H2O => D-Glucose 6-phosphate + D-Glucose + 2 H+  (cytosol)
   Genes: MOOJMJEB_01462 or MOOJMJEB_03407

2. Maltose 6  phosphate glucosidase (MAL6PG), EC 3.2.1.122
   H2O + Maltose 6'-phosphate <=> D-Glucose 6-phosphate + D-Glucose  (cytosol)
   Rhea 20421, 20422; KEGG R00838, R06115; MetaNetX MNXR101336

3. FFSD_2
   H2O + Sucrose 6-phosphate => Beta-D-fructose + D-Glucose 6-phosphate  (cytosol)
   Genes: MOOJMJEB_02924

4. Alpha glucosidase (MALT), EC 3.2.1.20
   H2O + Maltose => 2 D-Glucose  (cytosol)
   Genes: MOOJMJEB_01026
   KEGG R00028; MetaNetX MNXR101350

5. MNXR86162 (PEPA)
   Maltose + Phosphate => H2O + Maltose 6'-phosphate  (cytosol)
   Genes: MOOJMJEB_02876

6. PGMT_2
   Beta D Glucose 1 phosphate => D-Glucose 6-phosphate  (cytosol)
   Genes: MOOJMJEB_04474

Genes: MOOJMJEB_01462, MOOJMJEB_03407, MOOJMJEB_02924, MOOJMJEB_01026, MOOJMJEB_02876, MOOJMJEB_04474